Aromatic Compound degradation in an organism or community that the file does not name
Subsystem of SRR9205540.asm1 (Gibbons-Lab/2021_microbiome_course_data), a genome-scale metabolic model of an organism or community that the file does not name. It holds 4 reactions and 2 genes.
The model file names no subsystems; reactions are grouped by the subsystem or pathway that their identifiers have in BiGG, VMH, KEGG or MetaCyc, so a group may be only a fragment of its pathway.

1. Benzoate CoA ligase, EC 6.2.1.25
   ATP + Benzoate + Coenzyme A + 4 H+ => AMP + Benzoyl-CoA + Diphosphate  (cytosol)
   Genes: k141_19_173

2. Succinyl:benzoate CoA transferase
   Benzoate + 4 H+ + Succinyl-CoA <=> Benzoyl-CoA + Succinate  (cytosol)
   Genes: k141_34_4

3. Succinyl:4-hydroxybenzoate CoA transferase
   4-Hydroxybenzoate + Succinyl-CoA <=> 4 hydroxybenoyl CoA + Succinate  (cytosol)
   Genes: k141_34_4

4. 4-hydroxybenzoate--coenzyme A ligase, EC 6.2.1.27
   4-Hydroxybenzoate + ATP + Coenzyme A => 4 hydroxybenoyl CoA + AMP + Diphosphate  (cytosol)
   Genes: k141_19_173